Path2Models BMID000000140502: Lipoic acid metabolism
Organism: Streptococcus thermophilus (strain ATCC BAA-491 / LMD-9)
2 reactions and 2 genes.
The model assigns no subsystems; reactions are grouped by the KEGG pathway of their KEGG reaction, so a group may be only a fragment of its pathway. Arrows are two-way because the pipeline did not curate directions.

1. R07771, EC 2.7.7.63
   AMP + a [lipoyl-carrier protein] N6-lipoyl-L-lysine <-> lipoyl-AMP(1-) + apoprotein  (intracellular)
   Genes: STER_1014
   KEGG R07771

2. ATP:lipoate adenylyltransferase, EC 2.7.7.63
   H(+) + lipoate + ATP <-> diphosphate(3-) + lipoyl-AMP(1-)  (intracellular)
   Genes: STER_1014 or MetaCyc_GJ9F_1014_MONOMER
   KEGG R07770

Genes: STER_1014, MetaCyc_GJ9F_1014_MONOMER